menaquinol-8 biosynthesis in an organism or community that the file does not name
Subsystem of Oscillatoria-nigro-viridis (paromita98/RECONSTRUCTION-OF-GENOME-SCALE-METABOLIC-MODEL), a genome-scale metabolic model of an organism or community that the file does not name. It holds 3 reactions.

1. rxn04674, EC 2.1.1.163
   S-Adenosyl-L-methionine + Demethylphylloquinone -> H+ + S-Adenosyl-homocysteine + Vitamin K1  (cytosol)

2. S-adenosylmethione:2-demthylmenaquinole methyltransferase (menaquinone 8), EC 2.1.1.163
   S-Adenosyl-L-methionine + 2-Demethylmenaquinol 8 -> H+ + S-Adenosyl-homocysteine + Menaquinol 8  (cytosol)

3. RXN-9220, EC 2.1.1.163
   S-Adenosyl-L-methionine + 2-[(2E,6E,10E,14E,18E)-3,7,11,15,19,23-hexamethyltetracosa-2,6,10,14,18,22-hexaen-1-yl]naphthalene-1,4-diol -> H+ + S-Adenosyl-homocysteine + Menaquinol6  (cytosol)